One subsystem of bin.2.permissive (franciscozorrilla/metaGEM), a genome-scale metabolic model of an organism or community that the file does not name: 4 reactions.
The model file names no subsystems; reactions are grouped by the subsystem or pathway that their identifiers have in BiGG, VMH, KEGG or MetaCyc, so a group may be only a fragment of its pathway.

1. FAO10
   ATP + 9 Coenzyme A + 7 Flavin adenine dinucleotide oxidized + 8 H2O + 8 Nicotinamide adenine dinucleotide + Octadecenoate (n-C18:1) → 9 Acetyl-CoA + AMP + 7 Flavin adenine dinucleotide reduced + 8 H+ + 8 Nicotinamide adenine dinucleotide - reduced + Diphosphate  (cytosol)

2. FAO11
   ATP + 8 Coenzyme A + 6 Flavin adenine dinucleotide oxidized + 7 H2O + Hexadecenoate (n-C16:1) + 7 Nicotinamide adenine dinucleotide → 8 Acetyl-CoA + AMP + 6 Flavin adenine dinucleotide reduced + 7 H+ + 7 Nicotinamide adenine dinucleotide - reduced + Diphosphate  (cytosol)

3. Fatty acid synthase  n C180, EC 2.3.1.85
   3 H+ + Hexadecanoate (n-C16:0) + Malonyl-CoA + 2 Nicotinamide adenine dinucleotide phosphate - reduced → CO2 + Coenzyme A + H2O + 2 Nicotinamide adenine dinucleotide phosphate + Octadecanoate (n-C18:0)  (cytosol)

4. Fatty acid oxidation (octadecanoate)
   ATP + 9 Coenzyme A + 8 Flavin adenine dinucleotide oxidized + 8 H2O + 8 Nicotinamide adenine dinucleotide + Octadecanoate (n-C18:0) → 9 Acetyl-CoA + AMP + 8 Flavin adenine dinucleotide reduced + 8 H+ + 8 Nicotinamide adenine dinucleotide - reduced + Diphosphate  (cytosol)

Subsystem: Fatty Acid Metabolism